The Consensus Genome-Scale Metabolic Model of Yeast (cumbof/muODE): Oxidative phosphorylation
Organism: Saccharomyces cerevisiae S288C
15 reactions and 73 genes.

- ADP [mitochondrion] + 3 H+ [cytoplasm] + phosphate [mitochondrion] ⇌ ATP [mitochondrion] + 2 H+ [mitochondrion] + H2O [mitochondrion]. ATP synthase (EC 3.6.3.14), encoded by ATP8 and ATP6 and OLI1 and ATP1 and ATP3 and ATP16 and ATP5 and ATP17 and ATP2 and ATP7 and ATP14 and ATP18 and ATP4 and ATP15 and TIM11 and ATP20 and ATP19. PMID 6223276, 10576729.
- diphosphate + H2O → H+ + 2 phosphate in the cytoplasm. inorganic diphosphatase (EC 3.6.1.1), encoded by IPP1. PMID 8224193.
- diphosphate + H2O → H+ + 2 phosphate in the mitochondrion. inorganic diphosphatase (EC 3.6.1.1), encoded by PPA2. PMID 1648084.
- H+ [cytoplasm] + NADH [cytoplasm] + ubiquinone-6 [mitochondrion] → NAD [cytoplasm] + ubiquinol-6 [mitochondrion]. NADH dehydrogenase, cytosolic/mitochondrial (EC 1.6.5.9), encoded by NDE2 or NDE1. PMID 9733747.
- H+ + NADH + ubiquinone-6 → NAD + ubiquinol-6 in the mitochondrion. NADH:ubiquinone oxidoreductase (EC 1.6.5.9), encoded by NDI1.
- ATP [cytoplasm] + H+ [cytoplasm] + H2O [cytoplasm] → ADP [cytoplasm] + 2 H+ [Golgi] + phosphate [cytoplasm]. V-ATPase, Golgi (EC 3.1.-.-, 3.6.3.14), encoded by (YPR170W-B and VMA2 and VMA1 and VMA4 and VMA16 and VMA3 and VMA5 and VMA6 and VMA8 and VMA11 and STV1 and VMA7 and VMA13 and VMA10 and VOA1 and VMA9) or (VMA2 and VMA1 and VMA4 and VMA16 and VMA3 and VMA5 and VMA6 and VMA8 and VMA11 and STV1 and VMA7 and VMA13 and VMA10 and VOA1 and VMA9). PMID 11278748, 11836511.
- ATP [cytoplasm] + H+ [cytoplasm] + H2O [cytoplasm] → ADP [cytoplasm] + 2 H+ [vacuole] + phosphate [cytoplasm]. V-ATPase, vacuole (EC 3.1.-.-, 3.6.3.14), encoded by (VMA2 and VMA1 and VMA3 and VMA8 and VMA7 and VMA16 and VMA10 and VMA5 and VMA6 and VPH1 and VMA4 and VMA11 and VMA13 and YPR170W-B and VOA1 and VMA9) or (VMA2 and VMA1 and VMA3 and VMA8 and VMA7 and VMA16 and VMA10 and VMA5 and VMA6 and VPH1 and VMA4 and VMA11 and VMA13 and VOA1 and VMA9). PMID 11278748, 11836511.
- 2 ATP [cytoplasm] + H2O [cytoplasm] → 2 ADP [cytoplasm] + H+ [cytoplasm] + polyphosphate [vacuole]. polyphosphate polymerase, c (EC 2.7.4.1), encoded by VTC4. Volatile esters and polyphosphate curation (PR #337)
- H2O + polyphosphate → H+ + 2 phosphate in the vacuole. polyphosphate phosphohydrolase, v (EC 3.6.1.10, 3.6.1.11), encoded by PPX1 or PPN1. Volatile esters and polyphosphate curation (PR #337)
- H2O + polyphosphate → H+ + 2 phosphate in the mitochondrion. polyphosphate phosphohydrolase, m (EC 3.6.1.10, 3.6.1.11), encoded by PPX1 or PPN1. Volatile esters and polyphosphate curation (PR #337)
- H2O + polyphosphate → H+ + 2 phosphate in the nucleus. polyphosphate phosphohydrolase, n (EC 3.6.1.10, 3.6.1.11), encoded by PPX1 or PPN1. Volatile esters and polyphosphate curation (PR #337)
- 2 ferrocytochrome c + hydrogen peroxide → 2 ferricytochrome c + 2 H2O in the mitochondrion. ferrocytochrome-c:hydrogen-peroxide oxidoreductase (EC 1.11.1.5), encoded by (CYC7 and CCP1) or (CYC1 and CCP1). MetaNetX ID curated (PR #220)
- 2 ferricytochrome c [mitochondrion] + 1.266 H+ [mitochondrion] + ubiquinol-6 [mitochondrion] → 2 ferrocytochrome c [mitochondrion] + 2.532 H+ [cytoplasm] + ubiquinone-6 [mitochondrion]. ubiquinol:ferricytochrome c reductase (EC 1.10.2.2), encoded by (COB and COR1 and QCR7 and RIP1 and CYC7 and QCR6 and QCR9 and QCR10 and QCR8 and CYT1 and QCR2) or (COB and COR1 and QCR7 and RIP1 and QCR6 and QCR9 and QCR10 and QCR8 and CYC1 and CYT1 and QCR2).
- ferrocytochrome c [mitochondrion] + 1.266 H+ [mitochondrion] + 0.25 oxygen [mitochondrion] → ferricytochrome c [mitochondrion] + 0.633 H+ [cytoplasm] + 0.5 H2O [mitochondrion]. ferrocytochrome-c:oxygen oxidoreductase (EC 1.9.3.1), encoded by (COX1 and COX2 and COX3 and COX9 and CYC7 and COX4 and COX13 and COX6 and COX5B and COX12 and COX8 and COX7) or (COX1 and COX2 and COX3 and COX9 and CYC7 and COX4 and COX13 and COX6 and COX12 and COX8 and COX7 and COX5A) or (COX1 and COX2 and COX3 and COX9 and COX4 and COX13 and COX6 and COX5B and CYC1 and COX12 and COX8 and COX7) or (COX1 and COX2 and COX3 and COX9 and COX4 and COX13 and COX6 and CYC1 and COX12 and COX8 and COX7 and COX5A) or (COX1 and COX2 and COX3 and COX9 and COX23 and COX20 and COX18 and COX16 and COX11 and COX19). PMID 21964735. MetaNetX ID curated (PR #220)
- 2 ferricytochrome c [mitochondrion] + 2 thiosulfate [cytoplasm] ⇌ 2 ferrocytochrome c [mitochondrion] + tetrathionate [cytoplasm]. thiosulfate:ferricytochrome-c oxidoreductase (EC 1.8.2.2), no gene assigned. added after the Biolog update (PR #149); R00029;tetrathionate_S Source | MetaNetX ID curated (PR #220) | KEGG ID curated (PR #220) | model.S(2597,3743) curated (PR #222) | model.S(2598,3743) curated (PR #222)

Genes: ATP8, ATP6, OLI1, ATP1, ATP3, ATP16, ATP5, ATP17, ATP2, ATP7, ATP14, ATP18, ATP4, ATP15, TIM11, ATP20, ATP19, CYC7, CCP1, CYC1, COX1, COX2, COX3, COX9, COX4, COX13, COX6, COX5B, COX12, COX8, COX7, COX5A, COX23, COX20, COX18, COX16, COX11, COX19, COB, COR1, QCR7, RIP1, QCR6, QCR9, QCR10, QCR8, CYT1, QCR2, IPP1, PPA2, NDE2, NDE1, NDI1, YPR170W-B, VMA2, VMA1, VMA4, VMA16, VMA3, VMA5, VMA6, VMA8, VMA11, STV1, VMA7, VMA13, VMA10, VOA1, VMA9, VPH1, VTC4, PPX1, PPN1